# Microbial metabolism in diverse environments - Staphylococcus epidermidis SEI
KEGG pathway seps01120
Organism: Staphylococcus epidermidis SEI (Prokaryotes > Bacteria > Bacilli > Staphylococcus)
Genes are placed on KEGG's reference pathway by orthology. The organism may not use every step.
Class: Pathway map

Pentose phosphate pathway (Pentose phosphate cycle) (module M00004, complete in this genome)
1. beta-D-Glucose 6-phosphate <=> D-Glucono-1,5-lactone 6-phosphate. beta-D-Glucose 6-phosphate + NADP+ <=> D-Glucono-1,5-lactone 6-phosphate + NADPH + H+ (R02736, EC 1.1.1.363, 1.1.1.49). Catalysed by glucose-6-phosphate 1-dehydrogenase: zwf (DP17_148). Alternatively: beta-D-Glucose 6-phosphate + NAD+ <=> D-Glucono-1,5-lactone 6-phosphate + NADH + H+ (R10907, EC 1.1.1.363). Catalysed by glucose-6-phosphate 1-dehydrogenase: zwf.
2. D-Glucono-1,5-lactone 6-phosphate <=> 6-Phospho-D-gluconate. D-Glucono-1,5-lactone 6-phosphate + H2O <=> 6-Phospho-D-gluconate (R02035, EC 3.1.1.31). Catalysed by 6-phosphogluconolactonase: DP17_550.
3. 6-Phospho-D-gluconate <=> D-Ribulose 5-phosphate. 6-Phospho-D-gluconate + NADP+ <=> D-Ribulose 5-phosphate + CO2 + NADPH + H+ (R01528, EC 1.1.1.44). Catalysed by 6-phosphogluconate dehydrogenase: gnd (DP17_151). Alternatively: 6-Phospho-D-gluconate + NAD+ <=> D-Ribulose 5-phosphate + CO2 + NADH + H+ (R10221, EC 1.1.1.343). Catalysed by 6-phosphogluconate dehydrogenase: gnd.
4. D-Ribulose 5-phosphate <=> D-Xylulose 5-phosphate (R01529, EC 5.1.3.1). Catalysed by ribulose-phosphate 3-epimerase: rpe (DP17_2228).
5. From the product of step 3: D-Ribulose 5-phosphate <=> D-Ribose 5-phosphate. D-Ribose 5-phosphate <=> D-Ribulose 5-phosphate (R01056, EC 5.3.1.6). Catalysed by ribose 5-phosphate isomerase A: rpiA (DP17_864).
6. D-Ribose 5-phosphate + D-Xylulose 5-phosphate <=> Sedoheptulose 7-phosphate + D-Glyceraldehyde 3-phosphate. Sedoheptulose 7-phosphate + D-Glyceraldehyde 3-phosphate <=> D-Ribose 5-phosphate + D-Xylulose 5-phosphate (R01641, EC 2.2.1.1). Catalysed by transketolase: tkt (DP17_2349).
7. Sedoheptulose 7-phosphate + D-Glyceraldehyde 3-phosphate <=> D-Erythrose 4-phosphate + D-Fructose 6-phosphate (R08575, EC 2.2.1.2). Catalysed by transaldolase: DP17_401.
8. D-Erythrose 4-phosphate + D-Xylulose 5-phosphate <=> D-Fructose 6-phosphate + D-Glyceraldehyde 3-phosphate. D-Fructose 6-phosphate + D-Glyceraldehyde 3-phosphate <=> D-Erythrose 4-phosphate + D-Xylulose 5-phosphate (R01067, EC 2.2.1.1). Catalysed by transketolase: tkt.
9. D-Fructose 6-phosphate <=> alpha-D-Glucose 6-phosphate. alpha-D-Glucose 6-phosphate <=> D-Fructose 6-phosphate (R13199, EC 5.3.1.9). Catalysed by glucose-6-phosphate isomerase: pgi (DP17_1952).
10. alpha-D-Glucose 6-phosphate <=> beta-D-Glucose 6-phosphate (R02739, EC 5.3.1.9). Catalysed by glucose-6-phosphate isomerase: pgi.

Formaldehyde assimilation, ribulose monophosphate pathway (module M00345, complete in this genome)
1. D-Ribulose 5-phosphate + Formaldehyde <=> D-arabino-Hex-3-ulose 6-phosphate (R05338, EC 4.1.2.43). Catalysed by 3-hexulose-6-phosphate synthase: hxlA (DP17_1647).
2. D-arabino-Hex-3-ulose 6-phosphate <=> D-Fructose 6-phosphate (R05339, EC 5.3.1.27). Catalysed by 6-phospho-3-hexuloisomerase: hxlB (DP17_1648).
3. D-Fructose 6-phosphate <=> D-Fructose 1,6-bisphosphate. ATP + D-Fructose 6-phosphate <=> ADP + D-Fructose 1,6-bisphosphate (R00756, EC 2.7.1.11). Catalysed by 6-phosphofructokinase 1: pfkA (DP17_328).
4. D-Fructose 1,6-bisphosphate <=> D-Glyceraldehyde 3-phosphate. D-Fructose 1,6-bisphosphate <=> Glycerone phosphate + D-Glyceraldehyde 3-phosphate (R01068, EC 4.1.2.13). Catalysed by fructose-bisphosphate aldolase, class I: fda (DP17_1093); fructose-bisphosphate aldolase, class II: fba (DP17_668).

Assimilatory sulfate reduction, sulfate => H2S (module M00176, complete in this genome)
1. Sulfate <=> Adenylyl sulfate. ATP + Sulfate <=> Diphosphate + Adenylyl sulfate (R00529, EC 2.7.7.4). Catalysed by sulfate adenylyltransferase: sat (DP17_1111).
2. Adenylyl sulfate <=> 3'-Phosphoadenylyl sulfate. ATP + Adenylyl sulfate <=> ADP + 3'-Phosphoadenylyl sulfate (R00509, EC 2.7.1.25). Catalysed by adenylylsulfate kinase: cysC (DP17_1110).
3. 3'-Phosphoadenylyl sulfate <=> Sulfite. Thioredoxin + 3'-Phosphoadenylyl sulfate <=> Thioredoxin disulfide + Sulfite + Adenosine 3',5'-bisphosphate (R02021, EC 1.8.4.8). Catalysed by phosphoadenosine phosphosulfate reductase: DP17_1117.
4. Sulfite <=> Hydrogen sulfide. Hydrogen sulfide + 3 NADP+ + 3 H2O <=> Sulfite + 3 NADPH + 3 H+ (R00858, EC 1.8.1.2). Catalysed by sulfite reductase (NADPH) flavoprotein alpha-component: DP17_1116; sulfite reductase (NADPH) hemoprotein beta-component: cysI (DP17_1115).

Phosphate acetyltransferase-acetate kinase pathway, acetyl-CoA => acetate (module M00579, complete in this genome)
1. Acetyl-CoA <=> Acetyl phosphate. Acetyl-CoA + Orthophosphate <=> CoA + Acetyl phosphate (R00230, EC 2.3.1.8). Catalysed by phosphate acetyltransferase: pta (DP17_1666).
2. Acetyl phosphate <=> Acetate. ATP + Acetate <=> ADP + Acetyl phosphate (R00315, EC 2.7.2.1). Catalysed by acetate kinase: ackA (DP17_341).

Reductive pentose phosphate cycle (Calvin cycle) (module M00165, partly present)
1. CO2 + D-Ribulose 1,5-bisphosphate <=> 3-Phospho-D-glycerate. Reaction R00024. No gene is listed for this step.
2. 3-Phospho-D-glycerate <=> 3-Phospho-D-glyceroyl phosphate. ATP + 3-Phospho-D-glycerate <=> ADP + 3-Phospho-D-glyceroyl phosphate (R01512, EC 2.7.2.3). Catalysed by phosphoglycerate kinase: pgk (DP17_1855).
3. 3-Phospho-D-glyceroyl phosphate <=> D-Glyceraldehyde 3-phosphate. D-Glyceraldehyde 3-phosphate + Orthophosphate + NAD+ <=> 3-Phospho-D-glyceroyl phosphate + NADH + H+ (R01061, EC 1.2.1.12, 1.2.1.59). Catalysed by glyceraldehyde 3-phosphate dehydrogenase (phosphorylating): gap (DP17_1854); glyceraldehyde-3-phosphate dehydrogenase (NAD(P)+) (phosphorylating): gap (DP17_317). Alternatively: D-Glyceraldehyde 3-phosphate + Orthophosphate + NADP+ <=> 3-Phospho-D-glyceroyl phosphate + NADPH + H+ (R01063, EC 1.2.1.59). Catalysed by glyceraldehyde-3-phosphate dehydrogenase (NAD(P)+) (phosphorylating): gap.
4. D-Glyceraldehyde 3-phosphate <=> Glycerone phosphate (R01015, EC 5.3.1.1). Catalysed by triosephosphate isomerase (TIM): tpiA (DP17_1856).
5. D-Glyceraldehyde 3-phosphate + Glycerone phosphate <=> D-Fructose 1,6-bisphosphate. Reaction R01068 (fda, fba), as in step 4 of module M00345.
6. D-Fructose 1,6-bisphosphate <=> D-Fructose 6-phosphate. D-Fructose 1,6-bisphosphate + H2O <=> D-Fructose 6-phosphate + Orthophosphate (R00762, EC 3.1.3.11). Catalysed by fructose-1,6-bisphosphatase III: fbp (DP17_1005).
7. D-Fructose 6-phosphate + D-Glyceraldehyde 3-phosphate <=> D-Erythrose 4-phosphate + D-Xylulose 5-phosphate. Reaction R01067 (tkt), as in step 8 of module M00004.
8. D-Erythrose 4-phosphate + Glycerone phosphate <=> Sedoheptulose 1,7-bisphosphate. Sedoheptulose 1,7-bisphosphate <=> Glycerone phosphate + D-Erythrose 4-phosphate (R01829, EC 4.1.2.13). Catalysed by fructose-bisphosphate aldolase, class I: fda; fructose-bisphosphate aldolase, class II: fba.
9. From the product of step 7: D-Erythrose 4-phosphate + D-Fructose 6-phosphate <=> Sedoheptulose 7-phosphate + D-Glyceraldehyde 3-phosphate. Reaction R08575 (DP17_401), as in step 7 of module M00004.
10. From the product of step 8: Sedoheptulose 1,7-bisphosphate <=> Sedoheptulose 7-phosphate. Reaction R01845. No gene is listed for this step.
11. Sedoheptulose 7-phosphate + D-Glyceraldehyde 3-phosphate <=> D-Ribose 5-phosphate + D-Xylulose 5-phosphate. Reaction R01641 (tkt), as in step 6 of module M00004.
12. D-Ribose 5-phosphate <=> D-Ribulose 5-phosphate. Reaction R01056 (rpiA), as in step 5 of module M00004.
13. From the product of step 11: D-Xylulose 5-phosphate <=> D-Ribulose 5-phosphate. Reaction R01529 (rpe), as in step 4 of module M00004.
14. D-Ribulose 5-phosphate <=> D-Ribulose 1,5-bisphosphate. Reaction R01523. No gene is listed for this step.

Reductive citrate cycle (Arnon-Buchanan cycle) (module M00173, partly present)
1. Acetyl-CoA <=> Pyruvate. 2 Reduced ferredoxin + Acetyl-CoA + CO2 + 2 H+ <=> 2 Oxidized ferredoxin + Pyruvate + CoA (R01196, EC 1.2.7.11). Catalysed by 2-oxoglutarate/2-oxoacid ferredoxin oxidoreductase subunit alpha: DP17_2295; 2-oxoglutarate/2-oxoacid ferredoxin oxidoreductase subunit beta: DP17_2296.
2. Pyruvate <=> Phosphoenolpyruvate. ATP + Pyruvate + Orthophosphate <=> AMP + Phosphoenolpyruvate + Diphosphate (R00206, EC 2.7.9.1). Catalysed by pyruvate, orthophosphate dikinase: ppdK (DP17_1097).
3. Phosphoenolpyruvate <=> Oxaloacetate. Reaction R00345. No gene is listed for this step.
- Alternative to steps 2-3: Pyruvate <=> Oxaloacetate. ATP + Pyruvate + HCO3- <=> ADP + Orthophosphate + Oxaloacetate (R00344, EC 6.4.1.1). Catalysed by pyruvate carboxylase: pyc (DP17_2147).
4. Oxaloacetate <=> (S)-Malate. (S)-Malate + NAD+ <=> Oxaloacetate + NADH + H+ (R00342, EC 1.1.1.37). Catalysed by malate dehydrogenase: mdh (DP17_1762).
5. (S)-Malate <=> Fumarate. (S)-Malate <=> Fumarate + H2O (R01082, EC 4.2.1.2). Catalysed by fumarate hydratase, class II: fumC (DP17_448).
6. Fumarate <=> Succinate. Quinone + Succinate <=> Hydroquinone + Fumarate (R02164, EC 1.3.5.1). Catalysed by succinate dehydrogenase flavoprotein subunit: sdhA (DP17_2173); succinate dehydrogenase iron-sulfur subunit: DP17_2174; succinate dehydrogenase cytochrome b subunit: sdhC (DP17_2172).
7. Succinate <=> Succinyl-CoA. ATP + Succinate + CoA <=> ADP + Orthophosphate + Succinyl-CoA (R00405, EC 6.2.1.5). Catalysed by succinyl-CoA synthetase alpha subunit: sucD (DP17_2254); succinyl-CoA synthetase beta subunit: sucC (DP17_2253).
8. Succinyl-CoA <=> 2-Oxoglutarate. 2 Reduced ferredoxin + Succinyl-CoA + CO2 + 2 H+ <=> 2 Oxidized ferredoxin + 2-Oxoglutarate + CoA (R01197, EC 1.2.7.11, 1.2.7.3). Catalysed by 2-oxoglutarate/2-oxoacid ferredoxin oxidoreductase subunit alpha: DP17_2295; 2-oxoglutarate/2-oxoacid ferredoxin oxidoreductase subunit beta: DP17_2296.
9. 2-Oxoglutarate <=> Isocitrate. Isocitrate + NADP+ <=> 2-Oxoglutarate + CO2 + NADPH + H+ (R00267, EC 1.1.1.42). Catalysed by isocitrate dehydrogenase: icd (DP17_324).
10. Isocitrate <=> cis-Aconitate. Isocitrate <=> cis-Aconitate + H2O (R01900, EC 4.2.1.3). Catalysed by aconitate hydratase: acnA (DP17_2356).
11. cis-Aconitate <=> Citrate. Citrate <=> cis-Aconitate + H2O (R01325, EC 4.2.1.3). Catalysed by aconitate hydratase: acnA.
12. Citrate <=> (3S)-Citryl-CoA. Reaction R01322. No gene is listed for this step.
13. (3S)-Citryl-CoA <=> Oxaloacetate + Acetyl-CoA. Reaction R00354. No gene is listed for this step.

Methylcitrate cycle (module M00982, partly present)
1. Oxaloacetate + Propanoyl-CoA <=> 2-Methylcitrate. 2-Methylcitrate + CoA <=> Propanoyl-CoA + Oxaloacetate + H2O (R00931, EC 2.3.3.5). Catalysed by 2-methylcitrate synthase: citZ (DP17_325).
2. 2-Methylcitrate <=> 2-Methyl-trans-aconitate. Reaction R11263. No gene is listed for this step.
3. 2-Methyl-trans-aconitate <=> (Z)-But-2-ene-1,2,3-tricarboxylate. Reaction R11264. No gene is listed for this step.
4. (Z)-But-2-ene-1,2,3-tricarboxylate <=> (2S,3R)-3-Hydroxybutane-1,2,3-tricarboxylate. (2S,3R)-3-Hydroxybutane-1,2,3-tricarboxylate <=> (Z)-But-2-ene-1,2,3-tricarboxylate + H2O (R04425, EC 4.2.1.99). Catalysed by aconitate hydratase A / 2-methylisocitrate dehydratase: acnA.
5. (2S,3R)-3-Hydroxybutane-1,2,3-tricarboxylate <=> Succinate. Reaction R00409. No gene is listed for this step.
6. Succinate <=> Fumarate. Reaction R02164 (sdhA, DP17_2174, sdhC), as in step 6 of module M00173.
7. Fumarate <=> (S)-Malate. Reaction R01082 (fumC), as in step 5 of module M00173.
8. (S)-Malate <=> Oxaloacetate. Reaction R00342 (mdh), as in step 4 of module M00173. Alternatively: (S)-Malate + Quinone <=> Oxaloacetate + Hydroquinone (R00361, EC 1.1.5.4). Catalysed by malate dehydrogenase (quinone): mqo (DP17_1095), mqo (DP17_1205), mqo (DP17_1300), mqo (DP17_891).

Assimilatory nitrate reduction, nitrate => ammonia (module M00531, partly present)
1. Nitrate <=> Nitrite. Nitrite + Acceptor + H2O <=> Nitrate + Reduced acceptor (R00798, EC 1.7.99.-). Catalysed by nitrate reductase / nitrite oxidoreductase, alpha subunit: DP17_924; nitrate reductase / nitrite oxidoreductase, beta subunit: narH (DP17_923); nitrate reductase gamma subunit: narI (DP17_921).
2. Nitrite <=> Ammonia. Ammonia + 3 NAD+ + 2 H2O <=> Nitrite + 3 NADH + 3 H+ (R00787, EC 1.7.1.4). Catalysed by nitrite reductase [NAD(P)H] small subunit: nirD (DP17_926); nitrite reductase [NAD(P)H] large subunit: nirB (DP17_927). Alternatively: Ammonia + 3 NADP+ + 2 H2O <=> Nitrite + 3 NADPH + 3 H+ (R00789, EC 1.7.1.4). Catalysed by nitrite reductase [NAD(P)H] small subunit: nirD; nitrite reductase [NAD(P)H] large subunit: nirB.

Further reactions
- Acetyl-CoA <=> Malonyl-CoA. ATP + Acetyl-CoA + HCO3- <=> ADP + Orthophosphate + Malonyl-CoA (R00742, EC 6.4.1.2). Catalysed by acetyl-CoA carboxylase, biotin carboxylase subunit: accC (DP17_166), DP17_245; acetyl-CoA carboxylase carboxyl transferase subunit alpha: accA (DP17_329); acetyl-CoA carboxylase carboxyl transferase subunit beta: accD (DP17_330); acetyl-CoA carboxylase biotin carboxyl carrier protein: accB (DP17_167), DP17_246.
- Propenoyl-CoA <=> Propanoyl-CoA. Propanoyl-CoA + NADP+ <=> Propenoyl-CoA + NADPH + H+ (R00919, EC 1.3.1.-). Catalysed by acrylyl-CoA reductase (NADPH): DP17_898.
- Acetoacetyl-CoA <=> Acetyl-CoA. 2 Acetyl-CoA <=> CoA + Acetoacetyl-CoA (R00238, EC 2.3.1.9). Catalysed by acetyl-CoA C-acetyltransferase: DP17_1435, DP17_1651.
- Catechol <=> 2-Hydroxymuconate semialdehyde. Catechol + Oxygen <=> 2-Hydroxymuconate semialdehyde (R00816, EC 1.13.11.2). Catalysed by catechol 2,3-dioxygenase: DP17_1011, DP17_2201.
- 2-Hydroxymuconate <=> gamma-Oxalocrotonate (R03966, EC 5.3.2.6). Catalysed by 4-oxalocrotonate tautomerase: DP17_2368.
- 2-Hydroxy-2,4-pentadienoate <=> 4-Hydroxy-2-oxopentanoate. 2-Hydroxy-2,4-pentadienoate + H2O <=> 4-Hydroxy-2-oxopentanoate (R02601, EC 4.2.1.80). Catalysed by 2-keto-4-pentenoate hydratase: DP17_1458.
- Acetaldehyde <=> Acetyl-CoA. Acetaldehyde + CoA + NAD+ <=> Acetyl-CoA + NADH + H+ (R00228, EC 1.2.1.10). Catalysed by acetaldehyde dehydrogenase / alcohol dehydrogenase: DP17_1801.
- 4-Methylcatechol <=> 2-Hydroxy-5-methyl-cis,cis-muconic semialdehyde. 4-Methylcatechol + Oxygen <=> 2-Hydroxy-5-methyl-cis,cis-muconic semialdehyde (R05295, EC 1.13.11.2). Catalysed by catechol 2,3-dioxygenase: DP17_1011, DP17_2201.
- 2-Hydroxy-5-methyl-cis,cis-muconate <=> 2-Oxo-5-methyl-cis-muconate (R05389, EC 5.3.2.6). Catalysed by 4-oxalocrotonate tautomerase: DP17_2368.
- Oxaloacetate + Acetyl-CoA <=> Citrate. Citrate + CoA <=> Acetyl-CoA + H2O + Oxaloacetate (R00351, EC 2.3.3.1, 2.3.3.5). Catalysed by citrate synthase: citZ.
- Isocitrate <=> Oxalosuccinate. Isocitrate + NADP+ <=> Oxalosuccinate + NADPH + H+ (R01899, EC 1.1.1.42). Catalysed by isocitrate dehydrogenase: icd.
- Oxalosuccinate <=> 2-Oxoglutarate. Oxalosuccinate <=> 2-Oxoglutarate + CO2 (R00268, EC 1.1.1.42). Catalysed by isocitrate dehydrogenase: icd.
- 2-Oxoglutarate <=> L-Glutamate. L-Glutamate + NADP+ + H2O <=> 2-Oxoglutarate + Ammonia + NADPH + H+ (R00248, EC 1.4.1.13). Catalysed by glutamate synthase (NADPH) large chain: DP17_1526; glutamate synthase (NADPH) small chain: gltD (DP17_1527).
- Glycine <=> L-Serine. 5,10-Methylenetetrahydrofolate + Glycine + H2O <=> Tetrahydrofolate + L-Serine (R00945, EC 2.1.2.1). Catalysed by glycine hydroxymethyltransferase: glyA (DP17_655).
- Hydroxypyruvate <=> D-Glycerate. D-Glycerate + NAD+ <=> Hydroxypyruvate + NADH + H+ (R01388, EC 1.1.1.26). Catalysed by glyoxylate reductase: DP17_1917.
- D-Glycerate <=> 2-Phospho-D-glycerate. D-Glycerate + ATP <=> 2-Phospho-D-glycerate + ADP (R08572, EC 2.7.1.165). Catalysed by glycerate 2-kinase: DP17_1821, DP17_945.
- 2-Phospho-D-glycerate <=> Phosphoenolpyruvate. 2-Phospho-D-glycerate <=> Phosphoenolpyruvate + H2O (R00658, EC 4.2.1.11). Catalysed by enolase 1/2/3: eno (DP17_1858).
- Acetate <=> Acetyl-CoA. ATP + Acetate + CoA <=> AMP + Diphosphate + Acetyl-CoA (R00235, EC 6.2.1.1). Catalysed by acetyl-CoA synthetase: DP17_1098.
- Formate + Tetrahydrofolate <=> 10-Formyltetrahydrofolate. Tetrahydrofolate + Formate + ATP <=> ADP + Orthophosphate + 10-Formyltetrahydrofolate (R00943, EC 6.3.4.3). Catalysed by formate--tetrahydrofolate ligase: fhs (DP17_360).
- 10-Formyltetrahydrofolate <=> 5,10-Methenyltetrahydrofolate. 5,10-Methenyltetrahydrofolate + H2O <=> 10-Formyltetrahydrofolate + H+ (R01655, EC 3.5.4.9). Catalysed by methylenetetrahydrofolate dehydrogenase (NADP+) / methenyltetrahydrofolate cyclohydrolase: folD (DP17_2094).
- 5,10-Methenyltetrahydrofolate <=> 5,10-Methylenetetrahydrofolate. 5,10-Methylenetetrahydrofolate + NADP+ <=> 5,10-Methenyltetrahydrofolate + NADPH (R01220, EC 1.5.1.5). Catalysed by methylenetetrahydrofolate dehydrogenase (NADP+) / methenyltetrahydrofolate cyclohydrolase: folD.
- 5,10-Methylenetetrahydrofolate <=> 5-Methyltetrahydrofolate. 5-Methyltetrahydrofolate + NAD+ <=> 5,10-Methylenetetrahydrofolate + NADH + H+ (R07168, EC 1.5.1.54). Catalysed by methionine synthase / methylenetetrahydrofolate reductase (NADH): DP17_1438.
- (2R)-3-Sulfolactate <=> 3-Sulfopyruvate. (2R)-3-Sulfolactate + NAD+ <=> 3-Sulfopyruvate + NADH + H+ (R07136, EC 1.1.1.37). Catalysed by malate dehydrogenase: mdh.
- L-Aspartate <=> 4-Phospho-L-aspartate. ATP + L-Aspartate <=> ADP + 4-Phospho-L-aspartate (R00480, EC 2.7.2.4). Catalysed by aspartate kinase: DP17_2333, DP17_30.
- 4-Phospho-L-aspartate <=> L-Aspartate 4-semialdehyde. L-Aspartate 4-semialdehyde + Orthophosphate + NADP+ <=> 4-Phospho-L-aspartate + NADPH + H+ (R02291, EC 1.2.1.11). Catalysed by aspartate-semialdehyde dehydrogenase: asd (DP17_31).
- Oxaloacetate <=> Phosphoenolpyruvate. ATP + Oxaloacetate <=> ADP + Phosphoenolpyruvate + CO2 (R00341, EC 4.1.1.49). Catalysed by phosphoenolpyruvate carboxykinase (ATP): pckA (DP17_410).
- Nitrate <=> Nitrite. Nitrate + Hydroquinone <=> Nitrite + Quinone + H2O (R09497, EC 1.7.5.1). Catalysed by nitrate reductase / nitrite oxidoreductase, alpha subunit: DP17_924; nitrate reductase / nitrite oxidoreductase, beta subunit: narH; nitrate reductase gamma subunit: narI.
- Thiosulfate <=> Tetrathionate. 2 Thiosulfate + Decylubiquinone <=> Tetrathionate + Decylubiquinol (R07177, EC 1.8.5.2). Catalysed by thiosulfate dehydrogenase (quinone) large subunit: DP17_1779.
- Acetaldehyde <=> Acetate. Acetaldehyde + NAD+ + H2O <=> Acetate + NADH + H+ (R00710, EC 1.2.1.3). Catalysed by aldehyde dehydrogenase (NAD+): DP17_1013, DP17_664.
- Glycolaldehyde <=> Glycolate. Glycolaldehyde + NAD+ + H2O <=> Glycolate + NADH + H+ (R01333, EC 1.2.1.21). Catalysed by lactaldehyde dehydrogenase / glycolaldehyde dehydrogenase: DP17_1008.
- Glycolate <=> Glyoxylate. Glycolate + NAD+ <=> Glyoxylate + NADH + H+ (R00717, EC 1.1.1.26). Catalysed by glyoxylate reductase: DP17_1917.
- Pyruvate <=> Phosphoenolpyruvate. ATP + Pyruvate <=> ADP + Phosphoenolpyruvate (R00200, EC 2.7.1.40). Catalysed by pyruvate kinase: pyk (DP17_327).
- Pyruvate <=> Acetyl-CoA. Pyruvate + CoA + NAD+ <=> Acetyl-CoA + CO2 + NADH + H+ (R00209, EC 1.2.1.104). Catalysed by pyruvate dehydrogenase E1 component subunit alpha: pdhA (DP17_2124); pyruvate dehydrogenase E1 component subunit beta: pdhB (DP17_2125); dihydrolipoyl dehydrogenase: lpdA (DP17_1217), lpdA (DP17_158), lpdA (DP17_2127); pyruvate dehydrogenase E2 component (dihydrolipoyllysine-residue acetyltransferase): DP17_1214, pdhC (DP17_2126).
- Pyruvate <=> Acetyl-CoA. Acetyl-CoA + Formate <=> CoA + Pyruvate (R00212, EC 2.3.1.54). Catalysed by formate C-acetyltransferase: pflB (DP17_1254).
- L-Glutamate <=> L-Glutamine. 2 L-Glutamate + NADP+ <=> L-Glutamine + 2-Oxoglutarate + NADPH + H+ (R00114, EC 1.4.1.13). Catalysed by glutamate synthase (NADPH) large chain: DP17_1526; glutamate synthase (NADPH) small chain: gltD.
- L-Glutamate <=> 2-Oxoglutarate. L-Glutamate + NAD+ + H2O <=> 2-Oxoglutarate + Ammonia + NADH + H+ (R00243, EC 1.4.1.2). Catalysed by glutamate dehydrogenase: gluD (DP17_1948).
- 2-Oxoglutarate <=> Succinyl-CoA. 2-Oxoglutarate + CoA + NAD+ <=> Succinyl-CoA + CO2 + NADH + H+ (R08549, EC 1.2.1.105). Catalysed by 2-oxoglutarate dehydrogenase E1 component: sucA (DP17_66); dihydrolipoyl dehydrogenase: lpdA; 2-oxoglutarate dehydrogenase E2 component (dihydrolipoamide succinyltransferase): sucB (DP17_65).
- 4-Aminobutanoate <=> Succinate semialdehyde. 4-Aminobutanoate + 2-Oxoglutarate <=> Succinate semialdehyde + L-Glutamate (R01648, EC 2.6.1.19). Catalysed by 4-aminobutyrate aminotransferase: DP17_1087.
- L-Glutamyl-tRNA(Glu) <=> (S)-4-Amino-5-oxopentanoate. L-Glutamyl-tRNA(Glu) + NADPH + H+ <=> (S)-4-Amino-5-oxopentanoate + tRNA(Glu) + NADP+ (R04109, EC 1.2.1.70). Catalysed by glutamyl-tRNA reductase: hemA (DP17_303).
- (S)-4-Amino-5-oxopentanoate <=> 5-Aminolevulinate. 5-Aminolevulinate <=> (S)-4-Amino-5-oxopentanoate (R02272, EC 5.4.3.8). Catalysed by glutamate-1-semialdehyde 2,1-aminomutase: hemL (DP17_298), hemL (DP17_493).
- 5-Aminolevulinate <=> Porphobilinogen. 2 5-Aminolevulinate <=> Porphobilinogen + 2 H2O (R00036, EC 4.2.1.24). Catalysed by porphobilinogen synthase: hemB (DP17_299).
- Porphobilinogen <=> Hydroxymethylbilane. 4 Porphobilinogen + H2O <=> Hydroxymethylbilane + 4 Ammonia (R00084, EC 2.5.1.61). Catalysed by hydroxymethylbilane synthase: hemC (DP17_301).
- Hydroxymethylbilane <=> Uroporphyrinogen III. Hydroxymethylbilane <=> Uroporphyrinogen III + H2O (R03165, EC 4.2.1.75). Catalysed by uroporphyrinogen-III synthase: DP17_300.
- Uroporphyrinogen III <=> Precorrin 2. 2 S-Adenosyl-L-methionine + Uroporphyrinogen III <=> 2 S-Adenosyl-L-homocysteine + Precorrin 2 (R03194, EC 2.1.1.107). Catalysed by uroporphyrin-III C-methyltransferase: cobA (DP17_1114), cobA (DP17_925).
- 3-Phospho-D-glycerate <=> 3-Phosphonooxypyruvate. 3-Phospho-D-glycerate + NAD+ <=> 3-Phosphonooxypyruvate + NADH + H+ (R01513, EC 1.1.1.95). Catalysed by D-3-phosphoglycerate dehydrogenase / 2-oxoglutarate reductase: serA (DP17_353).
- D-Ribose 5-phosphate <=> 5-Phospho-alpha-D-ribose 1-diphosphate. ATP + D-Ribose 5-phosphate <=> AMP + 5-Phospho-alpha-D-ribose 1-diphosphate (R01049, EC 2.7.6.1). Catalysed by ribose-phosphate pyrophosphokinase: prs (DP17_1558).
- D-Lysine <=> 6-Amino-2-oxohexanoate. D-Lysine + 2-Oxo acid <=> 6-Amino-2-oxohexanoate + D-Amino acid (R02851, EC 2.6.1.21). Catalysed by D-alanine transaminase: dat (DP17_374).
- L-Serine <=> O-Acetyl-L-serine. L-Serine + Acetyl-CoA <=> O-Acetyl-L-serine + CoA (R00586, EC 2.3.1.30). Catalysed by serine O-acetyltransferase: cysE (DP17_1603).
- Hydrogen sulfide + O-Acetyl-L-serine <=> Acetate + L-Cysteine. O-Acetyl-L-serine + Hydrogen sulfide <=> L-Cysteine + Acetate (R00897, EC 2.5.1.47). Catalysed by cysteine synthase: cysK (DP17_1571).
- L-Serine <=> 5,10-Methylenetetrahydromethanopterin. L-Serine + 5,6,7,8-Tetrahydromethanopterin <=> 5,10-Methylenetetrahydromethanopterin + Glycine + H2O (R09099, EC 2.1.2.1). Catalysed by glycine hydroxymethyltransferase: glyA.
- 2-Phospho-D-glycerate <=> 3-Phospho-D-glycerate (R01518, EC 5.4.2.11, 5.4.2.12). Catalysed by 2,3-bisphosphoglycerate-dependent phosphoglycerate mutase: DP17_1453, gpmA (DP17_941); 2,3-bisphosphoglycerate-independent phosphoglycerate mutase: gpmI (DP17_1857).
- alpha-D-Glucose 6-phosphate <=> beta-D-Fructose 6-phosphate (R02740, EC 5.3.1.9). Catalysed by glucose-6-phosphate isomerase: pgi.
- 2,3-Dihydroxytoluene <=> 2-Hydroxy-6-keto-2,4-heptadienoate. 2,3-Dihydroxytoluene + Oxygen <=> 2-Hydroxy-6-keto-2,4-heptadienoate (R04089, EC 1.13.11.2). Catalysed by catechol 2,3-dioxygenase: DP17_1011, DP17_2201.
- D-Gluconic acid <=> 6-Phospho-D-gluconate. ATP + D-Gluconic acid <=> ADP + 6-Phospho-D-gluconate (R01737, EC 2.7.1.12). Catalysed by gluconokinase: gntK (DP17_988).
- L-Aspartate 4-semialdehyde <=> (2S,4S)-4-Hydroxy-2,3,4,5-tetrahydrodipicolinate. L-Aspartate 4-semialdehyde + Pyruvate <=> (2S,4S)-4-Hydroxy-2,3,4,5-tetrahydrodipicolinate + H2O (R10147, EC 4.3.3.7). Catalysed by 4-hydroxy-tetrahydrodipicolinate synthase: dapA (DP17_32).
- Urea <=> HCO3- + Ammonia. Urea + 2 H2O <=> HCO3- + 2 Ammonia (R13420, EC 3.5.1.5). Catalysed by urease subunit alpha: ureC (DP17_812); urease subunit beta: ureB (DP17_811); urease subunit gamma: ureA (DP17_810).
- Ammonia <=> L-Glutamine. ATP + L-Glutamate + Ammonia <=> ADP + Orthophosphate + L-Glutamine (R00253, EC 6.3.1.2). Catalysed by glutamine synthetase: glnA (DP17_2315).
- 3'-Phosphoadenylyl sulfate <=> Adenylyl sulfate. 3'-Phosphoadenylyl sulfate + H2O <=> Adenylyl sulfate + Orthophosphate (R00508, EC 3.1.3.7). Catalysed by bifunctional oligoribonuclease and PAP phosphatase NrnA: DP17_333.
- O-Succinyl-L-homoserine + Hydrogen sulfide <=> L-Homocysteine + Succinate (R01288, EC 2.5.1.48). Catalysed by cystathionine gamma-synthase: DP17_1440.
- Carbamoyl phosphate <=> Ammonia + CO2. ATP + Ammonia + HCO3- <=> ADP + Carbamoyl phosphate + H2O (R00150, EC 2.7.2.2). Catalysed by carbamate kinase: arcC (DP17_1240), arcC (DP17_1355).
- D-Glucose 1-phosphate <=> UDP-glucose. UTP + D-Glucose 1-phosphate <=> Diphosphate + UDP-glucose (R00289, EC 2.7.7.9). Catalysed by UTP--glucose-1-phosphate uridylyltransferase: galU (DP17_986).
- (R)-Lactate <=> Pyruvate. (R)-Lactate + NAD+ <=> Pyruvate + NADH + H+ (R00704, EC 1.1.1.28). Catalysed by D-lactate dehydrogenase: ldhD (DP17_1015), DP17_1061.
- Ethanol <=> Acetaldehyde. Ethanol + NAD+ <=> Acetaldehyde + NADH + H+ (R00754, EC 1.1.1.1). Catalysed by acetaldehyde dehydrogenase / alcohol dehydrogenase: DP17_1801; alcohol dehydrogenase, propanol-preferring: adh (DP17_1682).
- D-Fructose 1-phosphate <=> Glycerone phosphate. D-Fructose 1-phosphate <=> Glycerone phosphate + D-Glyceraldehyde (R02568, EC 4.1.2.13). Catalysed by fructose-bisphosphate aldolase, class I: fda; fructose-bisphosphate aldolase, class II: fba.
- alpha-D-Glucose <=> beta-D-Glucose (R01602, EC 5.1.3.3). Catalysed by aldose 1-epimerase: DP17_866.
- beta-D-Glucose <=> D-Glucono-1,5-lactone. beta-D-Glucose + NAD+ <=> D-Glucono-1,5-lactone + NADH + H+ (R01520, EC 1.1.1.47). Catalysed by glucose 1-dehydrogenase: DP17_781.
- beta-D-Glucose <=> D-Glucono-1,5-lactone. beta-D-Glucose + NADP+ <=> D-Glucono-1,5-lactone + NADPH + H+ (R01521, EC 1.1.1.47). Catalysed by glucose 1-dehydrogenase: DP17_781.
- beta-D-Glucose <=> beta-D-Glucose 6-phosphate. ATP + beta-D-Glucose <=> ADP + beta-D-Glucose 6-phosphate (R01600, EC 2.7.1.2). Catalysed by glucokinase: DP17_191.
- alpha-D-Glucose <=> alpha-D-Glucose 6-phosphate. ATP + alpha-D-Glucose <=> ADP + alpha-D-Glucose 6-phosphate (R01786, EC 2.7.1.2). Catalysed by glucokinase: DP17_191.
- D-Glucose 1-phosphate <=> alpha-D-Glucose 6-phosphate (R00959, EC 5.4.2.2). Catalysed by phosphoglucomutase: pgcA (DP17_985).
- Butanal <=> Butanoyl-CoA. Butanal + CoA + NAD+ <=> Butanoyl-CoA + NADH + H+ (R01172, EC 1.2.1.10). Catalysed by acetaldehyde dehydrogenase / alcohol dehydrogenase: DP17_1801.
- Benzoyl phosphate <=> Benzoate. Benzoyl phosphate + H2O <=> Benzoate + Orthophosphate (R01421, EC 3.6.1.7). Catalysed by acylphosphatase: DP17_43.
- L-Homoserine <=> O-Phospho-L-homoserine. ATP + L-Homoserine <=> ADP + O-Phospho-L-homoserine (R01771, EC 2.7.1.39). Catalysed by homoserine kinase: thrB (DP17_2336).
- O-Phospho-L-homoserine <=> L-Threonine. O-Phospho-L-homoserine + H2O <=> L-Threonine + Orthophosphate (R01466, EC 4.2.3.1). Catalysed by threonine synthase: thrC (DP17_2335).
- L-Threonine <=> Glycine. L-Threonine <=> Glycine + Acetaldehyde (R00751, EC 4.1.2.48). Catalysed by threonine aldolase: DP17_2322.
- L-Homoserine <=> L-Aspartate 4-semialdehyde. L-Homoserine + NAD+ <=> L-Aspartate 4-semialdehyde + NADH + H+ (R01773, EC 1.1.1.3). Catalysed by homoserine dehydrogenase: DP17_2334.
- L-Homoserine <=> L-Aspartate 4-semialdehyde. L-Homoserine + NADP+ <=> L-Aspartate 4-semialdehyde + NADPH + H+ (R01775, EC 1.1.1.3). Catalysed by homoserine dehydrogenase: DP17_2334.
- L-Homoserine <=> O-Succinyl-L-homoserine. Succinyl-CoA + L-Homoserine <=> CoA + O-Succinyl-L-homoserine (R01777, EC 2.3.1.46). Catalysed by homoserine O-acetyltransferase/O-succinyltransferase: DP17_1387.
- (S)-Lactaldehyde <=> (S)-Lactate. (S)-Lactaldehyde + NAD+ + H2O <=> (S)-Lactate + NADH + H+ (R01446, EC 1.2.1.22). Catalysed by lactaldehyde dehydrogenase / glycolaldehyde dehydrogenase: DP17_1008.
- (S)-Lactate <=> Pyruvate. (S)-Lactate + NAD+ <=> Pyruvate + NADH + H+ (R00703, EC 1.1.1.27). Catalysed by L-lactate dehydrogenase: DP17_1084.
- N-Succinyl-LL-2,6-diaminoheptanedioate <=> LL-2,6-Diaminoheptanedioate. N-Succinyl-LL-2,6-diaminoheptanedioate + H2O <=> Succinate + LL-2,6-Diaminoheptanedioate (R02734, EC 3.5.1.18). Catalysed by succinyl-diaminopimelate desuccinylase: DP17_1152, DP17_1252, DP17_375.
- meso-2,6-Diaminoheptanedioate <=> L-Lysine. meso-2,6-Diaminoheptanedioate <=> L-Lysine + CO2 (R00451, EC 4.1.1.20). Catalysed by diaminopimelate decarboxylase: lysA (DP17_37).
- D-Fructose <=> D-Fructose 1-phosphate. Protein N(pi)-phospho-L-histidine + D-Fructose <=> Protein histidine + D-Fructose 1-phosphate (R03232, EC 2.7.1.202). Catalysed by fructose PTS system EIIBC or EIIC component: fruA (DP17_1772).
- 2,3,4,5-Tetrahydrodipicolinate <=> (2S,4S)-4-Hydroxy-2,3,4,5-tetrahydrodipicolinate. 2,3,4,5-Tetrahydrodipicolinate + NAD+ + H2O <=> (2S,4S)-4-Hydroxy-2,3,4,5-tetrahydrodipicolinate + NADH + H+ (R04198, EC 1.17.1.8). Catalysed by 4-hydroxy-tetrahydrodipicolinate reductase: dapB (DP17_33).
- 2,3,4,5-Tetrahydrodipicolinate <=> (2S,4S)-4-Hydroxy-2,3,4,5-tetrahydrodipicolinate. 2,3,4,5-Tetrahydrodipicolinate + NADP+ + H2O <=> (2S,4S)-4-Hydroxy-2,3,4,5-tetrahydrodipicolinate + NADPH + H+ (R04199, EC 1.17.1.8). Catalysed by 4-hydroxy-tetrahydrodipicolinate reductase: dapB.
- N-Succinyl-LL-2,6-diaminoheptanedioate <=> N-Succinyl-2-L-amino-6-oxoheptanedioate. N-Succinyl-LL-2,6-diaminoheptanedioate + 2-Oxoglutarate <=> N-Succinyl-2-L-amino-6-oxoheptanedioate + L-Glutamate (R04475, EC 2.6.1.17). Catalysed by acetylornithine/N-succinyldiaminopimelate aminotransferase: argD (DP17_168).
- 3-Sulfocatechol <=> 2-Hydroxymuconate. 3-Sulfocatechol + Oxygen + H2O <=> 2-Hydroxymuconate + Sulfite (R07795, EC 1.13.11.2). Catalysed by catechol 2,3-dioxygenase: DP17_1011, DP17_2201.
- Chloroacetaldehyde <=> Chloroacetic acid. Chloroacetaldehyde + NAD+ + H2O <=> Chloroacetic acid + NADH + H+ (R05286, EC 1.2.1.3). Catalysed by aldehyde dehydrogenase (NAD+): DP17_1013, DP17_664.
- trans-3-Chloro-2-propene-1-ol <=> trans-3-Chloroallyl aldehyde. trans-3-Chloro-2-propene-1-ol + NAD+ <=> trans-3-Chloroallyl aldehyde + NADH + H+ (R05233, EC 1.1.1.1). Catalysed by acetaldehyde dehydrogenase / alcohol dehydrogenase: DP17_1801; alcohol dehydrogenase, propanol-preferring: adh.
- trans-3-Chloroallyl aldehyde <=> trans-3-Chloroacrylic acid. trans-3-Chloroallyl aldehyde + H2O <=> trans-3-Chloroacrylic acid + 2 H+ (R05237, EC 1.2.1.3). Catalysed by aldehyde dehydrogenase (NAD+): DP17_1013, DP17_664.
- cis-3-Chloro-2-propene-1-ol <=> cis-3-Chloroallyl aldehyde. cis-3-Chloro-2-propene-1-ol + NAD+ <=> cis-3-Chloroallyl aldehyde + NADH + H+ (R05234, EC 1.1.1.1). Catalysed by acetaldehyde dehydrogenase / alcohol dehydrogenase: DP17_1801; alcohol dehydrogenase, propanol-preferring: adh.
- cis-3-Chloroallyl aldehyde <=> cis-3-Chloroacrylic acid. cis-3-Chloroallyl aldehyde + H2O <=> cis-3-Chloroacrylic acid + 2 H+ (R05238, EC 1.2.1.3). Catalysed by aldehyde dehydrogenase (NAD+): DP17_1013, DP17_664.
- 3-Vinylcatechol <=> 2-Hydroxy-6-oxoocta-2,4,7-trienoate. 3-Vinylcatechol + Oxygen <=> 2-Hydroxy-6-oxoocta-2,4,7-trienoate (R05404, EC 1.13.11.2). Catalysed by catechol 2,3-dioxygenase: DP17_1011, DP17_2201.
- 4-Chlorocatechol <=> 5-Chloro-2-hydroxymuconic semialdehyde. 4-Chlorocatechol + Oxygen <=> 5-Chloro-2-hydroxymuconic semialdehyde (R05406, EC 1.13.11.2). Catalysed by catechol 2,3-dioxygenase: DP17_1011, DP17_2201.
- 1-Hydroxymethylnaphthalene <=> 1-Naphthaldehyde. 1-Hydroxymethylnaphthalene + NAD+ <=> 1-Naphthaldehyde + NADH + H+ (R06917, EC 1.1.1.1). Catalysed by acetaldehyde dehydrogenase / alcohol dehydrogenase: DP17_1801; alcohol dehydrogenase, propanol-preferring: adh.
- (2-Naphthyl)methanol <=> 2-Naphthaldehyde. (2-Naphthyl)methanol + NAD+ <=> 2-Naphthaldehyde + NADH + H+ (R06927, EC 1.1.1.1). Catalysed by acetaldehyde dehydrogenase / alcohol dehydrogenase: DP17_1801; alcohol dehydrogenase, propanol-preferring: adh.

Modules complete in this genome
- Formaldehyde assimilation, ribulose monophosphate pathway (M00345)
- Pentose phosphate pathway (Pentose phosphate cycle) (M00004)
- Pentose phosphate pathway, oxidative phase, glucose-6P => ribulose-5P (M00006)
- Pentose phosphate pathway, non-oxidative phase, fructose-6P => ribose-5P (M00007)
- Assimilatory sulfate reduction, sulfate => H2S (M00176)
- Phosphate acetyltransferase-acetate kinase pathway, acetyl-CoA => acetate (M00579)
- Pentose phosphate pathway, archaea, fructose-6P => ribose-5P (M00580)
